Klebsiella pneumoniae MGH 78578 SEED model (ModelSEED/ProjectNotebooks): Exchange and demand reactions
Organism: Klebsiella pneumoniae subsp. pneumoniae MGH 78578
158 reactions.

Boundary reactions, extracellular, both ways: Thiamin; Deoxyinosine; Sorbitol; L-Phenylalanine; Maltose; H2O; ala-L-glu-L; Deoxyuridine; Gly-Cys; D-glucose-6-phosphate; Myristic acid; gly-pro-L; D-Serine; PAN; MOPS; Ursin; Cytidine; Thyminose; L-Glutamate; Gly-Phe; D-Ribose; Uracil; ethanesulfonate; Sucrose; L-Aspartate; Galactose; Ornithine; Melibiose; Gly-Tyr; Phosphate; Glycerol; Dulcose; D-Methionine; L-Alanine; Fe2+; Aminoethanol; Mn2+; Guanosine; D-Mannose; L-Histidine; L-Serine; D-Mannitol; Citrate; H+; Arsenite; D-Glucarate; Xylose; L-Proline; Glycine; Cu2+; methanesulfonate; Cd2+; L-Arginine; Molybdate; Hg2+; Cbl; Isethionate; Ala-His; Spermidine; Cyanate; D-Mucic acid; Cl-; Salicin; CELB; Adenosine; gly-glu-L; Maltohexaose; Deoxyguanosine; Formate; gly-asn-L; fe3; (S)(+)-Allantoin_C4H6N4O3; Nitrate; L-Glutamine; L-Cysteate; L-Rhamnose; Phenylpropanoate; L-Methionine S-oxide; Uridine; met-L-ala-L; Na+; H2S2O3; L-Isoleucine; L-Tyrosine; Thymidine; Deoxycytidine; Choline; Vitamin B12r; Ca2+; D-Glucose; D-mannose-6-phosphate; gly-asp-L; Glucuronate; Fumarate; L-Fucose 1-phosphate; L-Lactate; L-Methionine; Sulfate; Succinate; D-Alanine; D-Fructose; Amylotriose; Ferrichrome; Vitamin B12; L-Valine; 2-keto-3-deoxygluconate; L-Threonine; Nitrite; L-Tryptophan; 2-Oxoglutarate; NH3; XAN; L-Lysine; Cytosine; Ni2+; Gly-Met; Mg; ala-L-Thr-L; ocdca; Taurine; Zn2+; (R)-3-Hydroxybutanoate; Gly-Leu; Co2+; Gly-Gln; Deoxyadenosine; L-Leucine; Ala-Leu; butanesulfonate; Nicotinamide ribonucleotide; D-Galactonate; O2; Palmitate; Cadaverine; CO2; Sulfoacetate; L-alanylglycine; Arsenate; K+; L-methionine R-oxide; D-Galacturonate; Glycerol-3-phosphate; LACT; BET; Fe(III)dicitrate; GLCN; ala-L-asp-L; TRHL; L-Malate; L-Arabinose.
Boundary reactions, extracellular, both ways: N-Acetyl-D-glucosamine; Putrescine; Inosine; Pb; Cys-Gly; Ala-Gln; hexanesulfonate.
Boundary reactions, cytosol, both ways: Biomass.